Alanine, aspartate and glutamate metabolism in an organism or community that the file does not name
Subsystem of 1496.16375.PATRIC.KEGGprot.bhi (csbl/cdifficile_diet_interactions), a genome-scale metabolic model of an organism or community that the file does not name. It holds 19 reactions and 38 genes.
The model file names no subsystems; reactions are grouped by the subsystem or pathway that their identifiers have in BiGG, VMH, KEGG or MetaCyc, so a group may be only a fragment of its pathway.
Gene identifiers with a prefix, such as pdc:CDIF630_03000, appear to be sequence matches in KEGG and can belong to other species.

1. 2-Oxosuccinamate amidohydrolase, EC 3.5.1.-, 3.5.1.3
   2-Oxosuccinamate + H2O ⇌ NH3 + Oxaloacetate  (cytosol)
   Genes: pdc:CDIF630_03000 or pdc:CDIF630_00615

2. 2-Oxoglutaramate amidohydrolase, EC 3.5.1.-, 3.5.1.111, 3.5.1.3
   2-Oxoglutaramate + H2O ⇌ NH3 + 2-Oxoglutarate  (cytosol)
   Genes: pdc:CDIF630_03000 or pdc:CDIF630_00615

3. GOGAT, EC 1.4.1.13
   NADP + 2 L-Glutamate ⇌ NADPH + 2-Oxoglutarate + L-Glutamine + H+  (cytosol)
   Genes: sva:SVA_2724 or rev:HUE57_11660 or cdf:CD630_15370 or phx:KGNDJEFE_01414 or fva:FV113G1_09890

4. Glutamate Dehydrogenase 2, EC 1.4.1.3, 1.4.1.4
   H2O + NADP + L-Glutamate ⇌ NADPH + NH3 + 2-Oxoglutarate + H+  (cytosol)
   Genes: sva:SVA_2724 or mbj:KQ51_01037 or rev:HUE57_11660 or cdf:CD630_15370 or phx:KGNDJEFE_01414 or fva:FV113G1_09890

5. Gaba Transaminase, EC 2.6.1.19
   2-Oxoglutarate + GABA ⇌ L-Glutamate + 4-Oxobutanoate  (cytosol)
   Genes: cdf:CD630_21580

6. Glucosamine--Fructose-6-Phosphate Aminotransferase (Isomerizing), EC 2.6.1.16
   L-Glutamine + D-fructose-6-phosphate ⇌ D-Glucosamine phosphate + L-Glutamate  (cytosol)
   Genes: cdc:CD196_0132 or mas:Mahau_0167 or bprl:CL2_10100

7. Glutamate-Ammonia Ligase, EC 6.3.1.2
   ATP + NH3 + L-Glutamate → ADP + Phosphate + L-Glutamine + H+  (cytosol)
   Genes: cdf:CD630_13430

8. GLUN, EC 3.5.1.2, 3.5.1.38, 6.3.5.4
   H2O + L-Glutamine → NH3 + L-Glutamate  (cytosol)
   Genes: cdf:CD630_35910 or cdf:CD630_05580 or hht:F506_08165 or cdf:CD630_35890 or cdf:CD630_35880 or cdc:CD196_3382 or haxi:HAALTHF_04080n

9. L-Glutamate:NAD+ oxidoreductase (deaminating), EC 1.4.1.2, 1.4.1.3, 1.4.1.4
   H2O + NAD + L-Glutamate ⇌ NADH + NH3 + 2-Oxoglutarate + H+  (cytosol)
   Genes: cdf:CD630_01790

10. AS, EC 6.3.5.4
   H2O + ATP + L-Aspartate + L-Glutamine → PPi + AMP + L-Glutamate + 2 H+ + L-Asparagine  (cytosol)
   Genes: cdf:CD630_16320 or cdc:CD196_0376

11. ASNN, EC 3.5.1.1, 3.5.1.38
   L-Asparagine + H2O → NH3 + L-Aspartate  (cytosol)
   Genes: cdf:CD630_25160 or hht:F506_08165 or lec:LGMK_02530 or oan:Oant_0630

12. L-Aspartate ammonia-lyase, EC 3.5.1.38, 4.3.1.1
   L-Aspartate ⇌ NH3 + Fumarate  (cytosol)
   Genes: slr:L21SP2_1966 or caby:Cabys_2095 or nev:NTE_00759

13. 2-(Nomega-L-arginino)succinate arginine-lyase (fumarate-forming), EC 4.3.2.1
   L-Argininosuccinate ⇌ L-Arginine + Fumarate  (cytosol)
   Genes: cdf:CD630_25000

14. Aspartate Racemase, EC 5.1.1.13
   L-Aspartate ⇌ D-Aspartate  (cytosol)
   Genes: cdf:CD630_22540 or cdc:CD196_1898

15. L-Aspartate:ammonia ligase (AMP-forming), EC 6.3.1.1, 6.3.5.4
   ATP + NH3 + L-Aspartate → PPi + AMP + 2 H+ + L-Asparagine  (cytosol)
   Genes: cdf:CD630_26950

16. L-Aspartate 4-Carboxy-Lyase (L-Alanine-Forming), EC 4.1.1.12
   L-Aspartate + H+ → CO2 + L-Alanine  (cytosol)
   Genes: dor:Desor_4048

17. Alanine--Glyoxylate Aminotransferase, EC 2.6.1.44
   L-Alanine + Glyoxalate ⇌ Pyruvate + Glycine  (cytosol)
   Genes: cex:CSE_12940 or pcl:Pcal_1612

18. L-ASPARTATE-OXIDASE-RXN, EC 1.4.3.16, 1.4.3.2
   H2O + O2 + L-Aspartate → NH3 + H2O2 + Oxaloacetate  (cytosol)
   Genes: cdf:CD630_23710

19. ARGSS, EC 6.3.4.5
   ATP + L-Aspartate + Citrulline → PPi + AMP + 2 H+ + L-Argininosuccinate  (cytosol)
   Genes: cdf:CD630_17850

Genes: slr:L21SP2_1966, caby:Cabys_2095, nev:NTE_00759, cdf:CD630_25000, cdc:CD196_0132, mas:Mahau_0167, bprl:CL2_10100, cdf:CD630_35910, cdf:CD630_05580, hht:F506_08165, cdf:CD630_35890, cdf:CD630_35880, cdc:CD196_3382, haxi:HAALTHF_04080n, cdf:CD630_22540, cdc:CD196_1898, cdf:CD630_25160, lec:LGMK_02530, oan:Oant_0630, cdf:CD630_26950, cdf:CD630_13430, sva:SVA_2724, rev:HUE57_11660, cdf:CD630_15370, phx:KGNDJEFE_01414, fva:FV113G1_09890, mbj:KQ51_01037, cdf:CD630_21580, cdf:CD630_16320, cdc:CD196_0376, pdc:CDIF630_03000, pdc:CDIF630_00615, cex:CSE_12940, pcl:Pcal_1612, dor:Desor_4048, cdf:CD630_01790, cdf:CD630_23710, cdf:CD630_17850